AGORA2 Helicobacter pylori GAM115Ai: Citric acid cycle
Organism: Helicobacter pylori GAM115Ai
15 reactions and 18 genes.
Reactions are grouped by the subsystem they have in other AGORA2 strains.

1. aconitase (half-reaction A, Citrate hydro-lyase) (ACONTa), EC 4.2.1.3
   Citrate <-> cis-Aconitate + H2O  (cytoplasm)
   Genes: HMPREF1397_RS03135
   MetaNetX MNXR443

2. aconitase (half-reaction B, Isocitrate hydro-lyase) (ACONTb), EC 4.2.1.3
   cis-Aconitate + H2O <-> Isocitrate  (cytoplasm)
   Genes: HMPREF1397_RS03135
   MetaNetX MNXR30609

3. Isocitrate Dehydrogenase (NADP) (ICDHy), EC 1.1.1.42
   Isocitrate + NADP+ -> 2-Oxoglutarate + CO2 + NADPH  (cytoplasm)
   Genes: 1159025.3.1104_7.peg

4. 2-oxoglutarate synthase (rev) (OOR2r), EC 1.2.7.3
   CO2 + Reduced ferredoxin + Succinyl-CoA <-> 2-Oxoglutarate + CoA + Oxidized ferredoxin + H+  (cytoplasm)
   Genes: 1159025.3.216_17.peg or 1159025.3.217_15.peg or 1159025.3.218_14.peg or 1159025.3.219_16.peg
   MetaNetX MNXR84838

5. Oxaloacetate synthase, reversible (OAASr), EC 2.3.3.1, 2.3.3.3, 4.1.3.7
   Citrate + CoA + H+ <-> Acetyl-CoA + H2O + Oxaloacetate  (cytoplasm)
   Genes: 1159025.3.1105.peg
   MetaNetX MNXR1298

6. (S)-Malate:FAD oxidoreductase (MALFADO), EC 1.1.5.4
   FAD + L-malate <-> FADH2 + Oxaloacetate  (cytoplasm)
   Genes: HMPREF1397_RS03800 or WP_001931057.1
   MetaNetX MNXR82305

7. ITP oxaloacetate carboxy lyase adding ITP phosphoenolpyruvate forming, irreversible (OAACLi)
   ITP(3-) + Oxaloacetate -> CO2 + IDP(3-) + Phosphoenolpyruvate  (cytoplasm)
   Genes: HMPREF1397_RS07600 or WP_001932844.1

8. succinate dehyrdogenase (SUCD4), EC 1.3.99.1
   FADH2 + Ubiquinone-8 <-> FAD + Ubiquinol-8  (cytoplasm)
   Genes: HMPREF1397_RS10510 and HMPREF1397_RS10515
   MetaNetX MNXR84240

9. fumarate reductase (FRD2), EC 1.3.99.1
   Fumarate + Menaquinol 8 -> Menaquinone 8 + Succinate  (cytoplasm)
   Genes: 1159025.3.952_22.peg or 1159025.3.953_25.peg
   MetaNetX MNXR26704

10. Malate dehydrogenase (menaquinone 8 as acceptor) (MDH3), EC 1.1.5.4
   L-malate + Menaquinone 8 -> Menaquinol 8 + Oxaloacetate  (cytoplasm)
   Genes: 1159025.3.241_40.peg
   MetaNetX MNXR26688

11. succinate dehydrogenase (SUCD1), EC 1.3.5.2
   FAD + Succinate <-> FADH2 + Fumarate  (cytoplasm)
   Genes: (HMPREF1397_RS10515 and HMPREF1397_RS10510 and unknown gene) or WP_000705945.1
   MetaNetX MNXR82874

12. fumarate reductase (FRD3), EC 1.3.99.1
   2-Demethylmenaquinol 8 + Fumarate -> 2-Demethylmenaquinone 8 + Succinate  (cytoplasm)
   Genes: 1159025.3.952_22.peg or 1159025.3.953_25.peg
   MetaNetX MNXR69006

13. fumarate reductase (FRD7), EC 1.3.99.1
   Fumarate + Ubiquinol-8 -> Ubiquinone-8 + Succinate  (cytoplasm)

14. Fumarase (FUM), EC 4.2.1.2
   Fumarate + H2O <-> L-malate  (cytoplasm)
   Genes: 1159025.3.1427_36.peg
   Rhea 12463; KEGG R01082; MetaNetX MNXR99705

15. Malate dehydrogenase (ubiquinone 8 as acceptor) (MDH2), EC 1.1.5.4
   L-malate + Ubiquinone-8 -> Oxaloacetate + Ubiquinol-8  (cytoplasm)
   Genes: 1159025.3.241_40.peg
   MetaNetX MNXR69427